Pathway: Glycine, serine and threonine metabolism - Parageobacillus thermoglucosidasius DSM 2542
KEGG pathway ptl00260
Organism: Parageobacillus thermoglucosidasius DSM 2542 (Prokaryotes > Bacteria > Bacilli > Parageobacillus)
The steps and any description are KEGG's general ones. This genome's genes are matched to them by orthology.
Class: Metabolism > Amino acid metabolism

Serine is derived from 3-phospho-D-glycerate, an intermediate of glycolysis, and glycine is derived from serine. Threonine is an essential amino acid, which animals cannot synthesize. In bacteria and plants, threonine is derived from aspartate.

## Threonine biosynthesis, aspartate => homoserine => threonine (module M00018, complete in this genome)
(1) L-Aspartate => 4-Phospho-L-aspartate. ATP + L-Aspartate <=> ADP + 4-Phospho-L-aspartate (R00480, EC 2.7.2.4). Catalysed by aspartate kinase: AOT13_01615, AOT13_09365, AOT13_17805.
(2) 4-Phospho-L-aspartate => L-Aspartate 4-semialdehyde. L-Aspartate 4-semialdehyde + Orthophosphate + NADP+ <=> 4-Phospho-L-aspartate + NADPH + H+ (R02291, EC 1.2.1.11). Catalysed by aspartate-semialdehyde dehydrogenase: AOT13_09360.
(3) L-Aspartate 4-semialdehyde <=> L-Homoserine. L-Homoserine + NAD+ <=> L-Aspartate 4-semialdehyde + NADH + H+ (R01773, EC 1.1.1.3). Catalysed by homoserine dehydrogenase: AOT13_00215. Alternatively: L-Homoserine + NADP+ <=> L-Aspartate 4-semialdehyde + NADPH + H+ (R01775, EC 1.1.1.3). Catalysed by homoserine dehydrogenase: AOT13_00215.
(4) L-Homoserine => O-Phospho-L-homoserine. ATP + L-Homoserine <=> ADP + O-Phospho-L-homoserine (R01771, EC 2.7.1.39). Catalysed by homoserine kinase: AOT13_00205.
(5) O-Phospho-L-homoserine => L-Threonine. O-Phospho-L-homoserine + H2O <=> L-Threonine + Orthophosphate (R01466, EC 4.2.3.1). Catalysed by threonine synthase: AOT13_00210, AOT13_01925.

## Glycine cleavage system (module M00621, complete in this genome)
(1) Glycine + Lipoylprotein <=> [Protein]-S8-aminomethyldihydrolipoyllysine + CO2 (R03425, EC 1.4.4.2). Catalysed by glycine cleavage system P protein (glycine dehydrogenase) subunit 1: AOT13_16605; glycine cleavage system P protein (glycine dehydrogenase) subunit 2: AOT13_16600.
(2) [Protein]-S8-aminomethyldihydrolipoyllysine + Tetrahydrofolate <=> Dihydrolipoylprotein + 5,10-Methylenetetrahydrofolate + Ammonia (R04125, EC 2.1.2.10). Catalysed by glycine cleavage system T protein (aminomethyltransferase): AOT13_16610.
(3) Dihydrolipoylprotein => Lipoylprotein. Dihydrolipoylprotein + NAD+ <=> Lipoylprotein + NADH + H+ (R03815, EC 1.8.1.4). Catalysed by dihydrolipoyl dehydrogenase: AOT13_08295, AOT13_14850, AOT13_16345.
(4) From the substrate of step 2: Glycine + Tetrahydrofolate => Ammonia + 5,10-Methylenetetrahydrofolate. Glycine + Tetrahydrofolate + NAD+ <=> 5,10-Methylenetetrahydrofolate + Ammonia + CO2 + NADH + H+ (R01221, EC 1.4.1.27). Catalysed by glycine cleavage system P protein (glycine dehydrogenase) subunit 1: AOT13_16605; glycine cleavage system P protein (glycine dehydrogenase) subunit 2: AOT13_16600; dihydrolipoyl dehydrogenase: AOT13_08295, AOT13_14850, AOT13_16345; glycine cleavage system T protein (aminomethyltransferase): AOT13_16610.

## Serine biosynthesis, glycerate-3P => serine (module M00020, partly present)
(1) 3-Phospho-D-glycerate <=> 3-Phosphonooxypyruvate. 3-Phospho-D-glycerate + NAD+ <=> 3-Phosphonooxypyruvate + NADH + H+ (R01513, EC 1.1.1.95). Catalysed by D-3-phosphoglycerate dehydrogenase / 2-oxoglutarate reductase: AOT13_15825.
(2) 3-Phosphonooxypyruvate <=> O-Phospho-L-serine. O-Phospho-L-serine + 2-Oxoglutarate <=> 3-Phosphonooxypyruvate + L-Glutamate (R04173, EC 2.6.1.52). Catalysed by phosphoserine aminotransferase: AOT13_06740.
(3) O-Phospho-L-serine => L-Serine. Reaction R00582. No gene is listed for this step.

## Further reactions
- Glycine <=> L-Serine. 5,10-Methylenetetrahydrofolate + Glycine + H2O <=> Tetrahydrofolate + L-Serine (R00945, EC 2.1.2.1). Catalysed by glycine hydroxymethyltransferase: AOT13_03745.
- L-Serine => Pyruvate. L-Serine <=> Pyruvate + Ammonia (R00220, EC 4.3.1.17, 4.3.1.19). Catalysed by L-serine dehydratase: AOT13_18830, AOT13_18835; threonine dehydratase: AOT13_12145, AOT13_13925, AOT13_18815.
- L-Cystathionine <=> L-Cysteine. L-Cystathionine + H2O <=> L-Cysteine + Ammonia + 2-Oxobutanoate (R01001, EC 4.4.1.1). Catalysed by cystathionine gamma-lyase / homocysteine desulfhydrase: AOT13_17155.
- Betaine aldehyde => Betaine. Betaine aldehyde + NAD+ + H2O <=> Betaine + NADH + 2 H+ (R02565, EC 1.2.1.8). Catalysed by betaine-aldehyde dehydrogenase: AOT13_11305.
- Betaine aldehyde => Betaine. Betaine aldehyde + NADP+ + H2O <=> Betaine + NADPH + 2 H+ (R02566, EC 1.2.1.8). Catalysed by betaine-aldehyde dehydrogenase: AOT13_11305.
- Aminoacetone => Methylglyoxal. Aminoacetone + H2O + Oxygen <=> Methylglyoxal + Ammonia + Hydrogen peroxide (R02529, EC 1.4.3.4). Catalysed by monoamine oxidase: AOT13_15245.
- L-Threonine => 2-Oxobutanoate. L-Threonine <=> 2-Oxobutanoate + Ammonia (R00996, EC 4.3.1.19). Catalysed by threonine dehydratase: AOT13_12145, AOT13_13925, AOT13_18815.
- L-Serine => Phosphatidylserine. CDP-diacylglycerol + L-Serine <=> CMP + Phosphatidylserine (R01800, EC 2.7.8.8). Catalysed by CDP-diacylglycerol---serine O-phosphatidyltransferase: AOT13_17110.
- L-Serine => L-Tryptophan. L-Serine + Indoleglycerol phosphate <=> L-Tryptophan + D-Glyceraldehyde 3-phosphate + H2O (R02722, EC 4.2.1.20). Catalysed by tryptophan synthase alpha chain: AOT13_15550; tryptophan synthase beta chain: AOT13_15555.
- D-Glycerate => 2-Phospho-D-glycerate. D-Glycerate + ATP <=> 2-Phospho-D-glycerate + ADP (R08572, EC 2.7.1.165). Catalysed by glycerate 2-kinase: AOT13_03255, AOT13_04030.
- 2-Phospho-D-glycerate <=> 3-Phospho-D-glycerate (R01518, EC 5.4.2.12). Catalysed by 2,3-bisphosphoglycerate-independent phosphoglycerate mutase: AOT13_00745.

## Modules complete in this genome
- Threonine biosynthesis, aspartate => homoserine => threonine (M00018)
- Glycine cleavage system (M00621)
